Cardiolipin Biosynthesis CL(18:1(9Z)/16:0/16:0/20:4(5Z,8Z,11Z,14Z)) (SMP0651944)

Organism: Rattus norvegicus
Category: Metabolite Pathway / Metabolic
Propagated by homology from SMP0214063

Description
Cardiolipin (CL) is an important component of the inner mitochondrial membrane where it constitutes about 20% of the total lipid composition. It is essential for the optimal function of numerous enzymes that are involved in mitochondrial energy metabolism (Wikipedia). Cardiolipin biosynthesis occurs mainly in the mitochondria, but there also exists an alternative synthesis route for CDP-diacylglycerol that takes place in the endoplasmic reticulum. This second route may supplement this pathway. All membrane-localized enzymes are coloured dark green in the image. First, dihydroxyacetone phosphate (or glycerone phosphate) from glycolysis is used by the cytosolic enzyme glycerol-3-phosphate dehydrogenase [NAD(+)] to synthesize sn-glycerol 3-phosphate. Second, the mitochondrial outer membrane enzyme glycerol-3-phosphate acyltransferase esterifies an acyl-group to the sn-1 position of sn-glycerol 3-phosphate to form 1-acyl-sn-glycerol 3-phosphate (lysophosphatidic acid or LPA). Third, the enzyme 1-acyl-sn-glycerol-3-phosphate acyltransferase converts LPA into phosphatidic acid (PA or 1,2-diacyl-sn-glycerol 3-phosphate) by esterifying an acyl-group to the sn-2 position of the glycerol backbone. PA is then transferred to the inner mitochondrial membrane to continue cardiolipin synthesis. Fourth, magnesium-dependent phosphatidate cytidylyltransferase catalyzes the conversion of PA into CDP-diacylglycerol. Fifth, CDP-diacylglycerol--glycerol-3-phosphate 3-phosphatidyltransferase synthesizes phosphatidylglycerophosphate (PGP). Sixth, phosphatidylglycerophosphatase and protein-tyrosine phosphatase dephosphorylates PGP to form phosphatidylglycerol (PG). Last, cardiolipin synthase catalyzes the synthesis of cardiolipin by transferring a phosphatidyl group from a second CDP-diacylglycerol to PG. It requires a divalent metal cation cofactor.

References
PMID 15057822, PMID 22673903, PMID 15489334, PMID 15632090